# Metabolic pathways - Mesorhizobium sp. Pch-S (part 2 of 10)
KEGG pathway mesp01100
Organism: Mesorhizobium sp. Pch-S (Prokaryotes > Bacteria > Alphaproteobacteria > Mesorhizobium)
Derived from the reference map by orthology, which does not show that the pathway is active here.

## Histidine biosynthesis, PRPP => histidine (module M00026, complete in this genome)
Step 10: L-Histidinal <=> L-Histidine. L-Histidinal + H2O + NAD+ <=> L-Histidine + NADH + H+ (R01163, EC 1.1.1.23). Catalysed by histidinol dehydrogenase: hisD.

## Glycolysis (Embden-Meyerhof pathway), glucose => pyruvate (module M00001, complete in this genome)
Step 1: alpha-D-Glucose <=> alpha-D-Glucose 6-phosphate. ATP + alpha-D-Glucose <=> ADP + alpha-D-Glucose 6-phosphate (R01786, EC 2.7.1.2). Catalysed by glucokinase: C1M53_10475.
Step 2: alpha-D-Glucose 6-phosphate <=> D-Fructose 6-phosphate. Reaction R13199 (C1M53_09200), as in step 9 of module M00004.
Step 3: D-Fructose 6-phosphate <=> D-Fructose 1,6-bisphosphate. ATP + D-Fructose 6-phosphate <=> ADP + D-Fructose 1,6-bisphosphate (R00756, EC 2.7.1.11). Catalysed by ATP-dependent phosphofructokinase / diphosphate-dependent phosphofructokinase: C1M53_03050.
Step 4: D-Fructose 1,6-bisphosphate <=> Glycerone phosphate + D-Glyceraldehyde 3-phosphate (R01068, EC 4.1.2.13). Catalysed by fructose-bisphosphate aldolase, class I: C1M53_14595.
Step 5: Glycerone phosphate <=> D-Glyceraldehyde 3-phosphate. D-Glyceraldehyde 3-phosphate <=> Glycerone phosphate (R01015, EC 5.3.1.1). Catalysed by triosephosphate isomerase (TIM): C1M53_27110.
Step 6: D-Glyceraldehyde 3-phosphate <=> 3-Phospho-D-glyceroyl phosphate. D-Glyceraldehyde 3-phosphate + Orthophosphate + NAD+ <=> 3-Phospho-D-glyceroyl phosphate + NADH + H+ (R01061, EC 1.2.1.12). Catalysed by glyceraldehyde 3-phosphate dehydrogenase (phosphorylating): gap (C1M53_14615).
Step 7: 3-Phospho-D-glyceroyl phosphate <=> 3-Phospho-D-glycerate. ATP + 3-Phospho-D-glycerate <=> ADP + 3-Phospho-D-glyceroyl phosphate (R01512, EC 2.7.2.3). Catalysed by phosphoglycerate kinase: pgk (C1M53_14605).
Step 8: 3-Phospho-D-glycerate <=> 2-Phospho-D-glycerate. 2-Phospho-D-glycerate <=> 3-Phospho-D-glycerate (R01518, EC 5.4.2.11). Catalysed by 2,3-bisphosphoglycerate-dependent phosphoglycerate mutase: C1M53_10490; 2,3-bisphosphoglycerate-dependent phosphoglycerate mutase: C1M53_15335.
Step 9: 2-Phospho-D-glycerate <=> Phosphoenolpyruvate. 2-Phospho-D-glycerate <=> Phosphoenolpyruvate + H2O (R00658, EC 4.2.1.11). Catalysed by enolase 1/2/3: C1M53_27180.
Step 10: Phosphoenolpyruvate <=> Pyruvate. ATP + Pyruvate <=> ADP + Phosphoenolpyruvate (R00200, EC 2.7.1.40). Catalysed by pyruvate kinase: pyk (C1M53_14420).

## Lysine biosynthesis, succinyl-DAP pathway, aspartate => lysine (module M00016, complete in this genome)
Step 1: L-Aspartate <=> 4-Phospho-L-aspartate. ATP + L-Aspartate <=> ADP + 4-Phospho-L-aspartate (R00480, EC 2.7.2.4). Catalysed by aspartate kinase: C1M53_15155.
Step 2: 4-Phospho-L-aspartate <=> L-Aspartate 4-semialdehyde. L-Aspartate 4-semialdehyde + Orthophosphate + NADP+ <=> 4-Phospho-L-aspartate + NADPH + H+ (R02291, EC 1.2.1.11). Catalysed by aspartate-semialdehyde dehydrogenase: C1M53_11850.
Step 3: L-Aspartate 4-semialdehyde <=> (2S,4S)-4-Hydroxy-2,3,4,5-tetrahydrodipicolinate. L-Aspartate 4-semialdehyde + Pyruvate <=> (2S,4S)-4-Hydroxy-2,3,4,5-tetrahydrodipicolinate + H2O (R10147, EC 4.3.3.7). Catalysed by 4-hydroxy-tetrahydrodipicolinate synthase: C1M53_00565, C1M53_05430, C1M53_06575, C1M53_19010, C1M53_19250.
Step 4: (2S,4S)-4-Hydroxy-2,3,4,5-tetrahydrodipicolinate <=> 2,3,4,5-Tetrahydrodipicolinate. 2,3,4,5-Tetrahydrodipicolinate + NAD+ + H2O <=> (2S,4S)-4-Hydroxy-2,3,4,5-tetrahydrodipicolinate + NADH + H+ (R04198, EC 1.17.1.8). Catalysed by 4-hydroxy-tetrahydrodipicolinate reductase: C1M53_10485. Alternatively: 2,3,4,5-Tetrahydrodipicolinate + NADP+ + H2O <=> (2S,4S)-4-Hydroxy-2,3,4,5-tetrahydrodipicolinate + NADPH + H+ (R04199, EC 1.17.1.8). Catalysed by 4-hydroxy-tetrahydrodipicolinate reductase: C1M53_10485.
Step 5: 2,3,4,5-Tetrahydrodipicolinate <=> N-Succinyl-2-L-amino-6-oxoheptanedioate. Succinyl-CoA + 2,3,4,5-Tetrahydrodipicolinate + H2O <=> CoA + N-Succinyl-2-L-amino-6-oxoheptanedioate (R04365, EC 2.3.1.117). Catalysed by 2,3,4,5-tetrahydropyridine-2,6-dicarboxylate N-succinyltransferase: dapD (C1M53_10990).
Step 6: N-Succinyl-2-L-amino-6-oxoheptanedioate <=> N-Succinyl-LL-2,6-diaminoheptanedioate. N-Succinyl-LL-2,6-diaminoheptanedioate + 2-Oxoglutarate <=> N-Succinyl-2-L-amino-6-oxoheptanedioate + L-Glutamate (R04475, EC 2.6.1.17). Catalysed by acetylornithine/N-succinyldiaminopimelate aminotransferase: C1M53_05835.
Step 7: N-Succinyl-LL-2,6-diaminoheptanedioate <=> LL-2,6-Diaminoheptanedioate. N-Succinyl-LL-2,6-diaminoheptanedioate + H2O <=> Succinate + LL-2,6-Diaminoheptanedioate (R02734, EC 3.5.1.18). Catalysed by succinyl-diaminopimelate desuccinylase: C1M53_11010, C1M53_24580.
Step 8: LL-2,6-Diaminoheptanedioate <=> meso-2,6-Diaminoheptanedioate (R02735, EC 5.1.1.7). Catalysed by diaminopimelate epimerase: C1M53_12030.
Step 9: meso-2,6-Diaminoheptanedioate <=> L-Lysine. meso-2,6-Diaminoheptanedioate <=> L-Lysine + CO2 (R00451, EC 4.1.1.20). Catalysed by diaminopimelate decarboxylase: C1M53_05255, lysA (C1M53_14325).

## Deoxyribonucleotide biosynthesis, ADP/GDP/CDP/UDP => dATP/dGTP/dCTP/dUTP (module M00053, complete in this genome)
Step 1: ADP <=> dADP. dADP + Thioredoxin disulfide + H2O <=> Thioredoxin + ADP (R02017, EC 1.17.4.1). Catalysed by ribonucleoside-diphosphate reductase alpha chain: C1M53_30550; ribonucleoside-diphosphate reductase beta chain: C1M53_23380.
Step 2: dADP <=> dATP. ATP + dADP <=> ADP + dATP (R01137, EC 2.7.4.6). Catalysed by nucleoside-diphosphate kinase: C1M53_26140.
Step 3: New starting compound: GDP <=> dGDP. dGDP + Thioredoxin disulfide + H2O <=> GDP + Thioredoxin (R02019, EC 1.17.4.1). Catalysed by ribonucleoside-diphosphate reductase alpha chain: C1M53_30550; ribonucleoside-diphosphate reductase beta chain: C1M53_23380.
Step 4: dGDP <=> dGTP. ATP + dGDP <=> ADP + dGTP (R01857, EC 2.7.4.6). Catalysed by nucleoside-diphosphate kinase: C1M53_26140.
Step 5: New starting compound: CDP <=> dCDP. dCDP + Thioredoxin disulfide + H2O <=> Thioredoxin + CDP (R02024, EC 1.17.4.1). Catalysed by ribonucleoside-diphosphate reductase alpha chain: C1M53_30550; ribonucleoside-diphosphate reductase beta chain: C1M53_23380.
Step 6: dCDP <=> dCTP. ATP + dCDP <=> ADP + dCTP (R02326, EC 2.7.4.6). Catalysed by nucleoside-diphosphate kinase: C1M53_26140.
Step 7: New starting compound: UDP <=> dUDP. dUDP + Thioredoxin disulfide + H2O <=> Thioredoxin + UDP (R02018, EC 1.17.4.1). Catalysed by ribonucleoside-diphosphate reductase alpha chain: C1M53_30550; ribonucleoside-diphosphate reductase beta chain: C1M53_23380.
Step 8: dUDP <=> dUTP. ATP + dUDP <=> ADP + dUTP (R02331, EC 2.7.4.6). Catalysed by nucleoside-diphosphate kinase: C1M53_26140.

## Shikimate pathway, phosphoenolpyruvate + erythrose-4P => chorismate (module M00022, complete in this genome)
Step 1: Phosphoenolpyruvate + D-Erythrose 4-phosphate <=> 2-Dehydro-3-deoxy-D-arabino-heptonate 7-phosphate. Phosphoenolpyruvate + D-Erythrose 4-phosphate + H2O <=> 2-Dehydro-3-deoxy-D-arabino-heptonate 7-phosphate + Orthophosphate (R01826, EC 2.5.1.54). Catalysed by 3-deoxy-7-phosphoheptulonate synthase: C1M53_10150, C1M53_28555.
Step 2: 2-Dehydro-3-deoxy-D-arabino-heptonate 7-phosphate <=> 3-Dehydroquinate. 2-Dehydro-3-deoxy-D-arabino-heptonate 7-phosphate <=> 3-Dehydroquinate + Orthophosphate (R03083, EC 4.2.3.4). Catalysed by 3-dehydroquinate synthase: C1M53_14090.
Step 3: 3-Dehydroquinate <=> 3-Dehydroshikimate. 3-Dehydroquinate <=> 3-Dehydroshikimate + H2O (R03084, EC 4.2.1.10). Catalysed by 3-dehydroquinate dehydratase II: aroQ (C1M53_30185).
Step 4: 3-Dehydroshikimate <=> Shikimate. Shikimate + NADP+ <=> 3-Dehydroshikimate + NADPH + H+ (R02413, EC 1.1.1.25). Catalysed by shikimate dehydrogenase: C1M53_11540.
Step 5: Shikimate <=> Shikimate 3-phosphate. ATP + Shikimate <=> ADP + Shikimate 3-phosphate (R02412, EC 2.7.1.71). Catalysed by shikimate kinase: C1M53_14085.
Step 6: Shikimate 3-phosphate <=> 5-O-(1-Carboxyvinyl)-3-phosphoshikimate. Phosphoenolpyruvate + Shikimate 3-phosphate <=> Orthophosphate + 5-O-(1-Carboxyvinyl)-3-phosphoshikimate (R03460, EC 2.5.1.19). Catalysed by 3-phosphoshikimate 1-carboxyvinyltransferase: aroA (C1M53_10365).
Step 7: 5-O-(1-Carboxyvinyl)-3-phosphoshikimate <=> Chorismate. 5-O-(1-Carboxyvinyl)-3-phosphoshikimate <=> Chorismate + Orthophosphate (R01714, EC 4.2.3.5). Catalysed by chorismate synthase: C1M53_01570.

## Citrate cycle, first carbon oxidation, oxaloacetate => 2-oxoglutarate (module M00010, complete in this genome)
Step 1: Oxaloacetate + Acetyl-CoA <=> Citrate. Citrate + CoA <=> Acetyl-CoA + H2O + Oxaloacetate (R00351, EC 2.3.3.1). Catalysed by citrate synthase: C1M53_08540, C1M53_08545, gltA (C1M53_27050).
Step 2: Citrate <=> Isocitrate. Citrate <=> cis-Aconitate + H2O (R01325, EC 4.2.1.3). Catalysed by aconitate hydratase A / 2-methylisocitrate dehydratase: acnA (C1M53_12075). Then: Isocitrate <=> cis-Aconitate + H2O (R01900, EC 4.2.1.3). Catalysed by aconitate hydratase A / 2-methylisocitrate dehydratase: acnA. Alternatively: Citrate <=> Isocitrate (R01324, EC 4.2.1.3). Catalysed by aconitate hydratase A / 2-methylisocitrate dehydratase: acnA.
Step 3: Isocitrate <=> 2-Oxoglutarate. Isocitrate + NADP+ <=> Oxalosuccinate + NADPH + H+ (R01899, EC 1.1.1.42). Catalysed by isocitrate dehydrogenase: C1M53_31130. Then: Oxalosuccinate <=> 2-Oxoglutarate + CO2 (R00268, EC 1.1.1.42). Catalysed by isocitrate dehydrogenase: C1M53_31130. Alternatively: Isocitrate + NADP+ <=> 2-Oxoglutarate + CO2 + NADPH + H+ (R00267, EC 1.1.1.42). Catalysed by isocitrate dehydrogenase: C1M53_31130.

## Glyoxylate cycle (module M00012, complete in this genome)
Step 1: Acetyl-CoA + Oxaloacetate <=> Citrate. Reaction R00351 (C1M53_08540, C1M53_08545, gltA), as in step 1 of module M00010.
Step 2: Citrate <=> cis-Aconitate. Reaction R01325 (acnA), as in step 2 of module M00010.
Step 3: cis-Aconitate <=> Isocitrate. Reaction R01900 (acnA), as in step 2 of module M00010.
Step 4: Isocitrate <=> Glyoxylate. Isocitrate <=> Succinate + Glyoxylate (R00479, EC 4.1.3.1). Catalysed by isocitrate/methylisocitrate lyase: C1M53_05280.
Step 5: Acetyl-CoA + Glyoxylate <=> (S)-Malate. (S)-Malate + CoA <=> Acetyl-CoA + H2O + Glyoxylate (R00472, EC 2.3.3.9). Catalysed by malate synthase: C1M53_02120. Alternatively: L-Malyl-CoA <=> Acetyl-CoA + Glyoxylate (R00473, EC 4.1.3.24). Catalysed by malyl-CoA/(S)-citramalyl-CoA lyase: C1M53_18670. Then: L-Malyl-CoA + H2O <=> (S)-Malate + CoA (R10612). No gene is listed for this reaction.
Step 6: (S)-Malate <=> Oxaloacetate. (S)-Malate + NAD+ <=> Oxaloacetate + NADH + H+ (R00342, EC 1.1.1.37). Catalysed by malate dehydrogenase: mdh (C1M53_12010).

## NAD biosynthesis, aspartate => quinolinate => NAD (module M00115, complete in this genome)
Step 1: L-Aspartate <=> Iminoaspartate. L-Aspartate + Oxygen <=> Iminoaspartate + Hydrogen peroxide (R00481, EC 1.4.3.16). Catalysed by L-aspartate oxidase: C1M53_11710. Alternatively: L-Aspartate + NAD+ <=> Iminoaspartate + NADH + H+ (R07410, EC 1.4.1.21). Catalysed by aspartate dehydrogenase: C1M53_19045. Alternatively: L-Aspartate + NADP+ <=> Iminoaspartate + NADPH + H+ (R07407, EC 1.4.1.21). Catalysed by aspartate dehydrogenase: C1M53_19045.
Step 2: Iminoaspartate <=> Quinolinate. Quinolinate + 2 H2O + Orthophosphate <=> Iminoaspartate + Glycerone phosphate (R04292, EC 2.5.1.72). Catalysed by quinolinate synthase: C1M53_11705.
Step 3: Quinolinate <=> Nicotinate D-ribonucleotide. Nicotinate D-ribonucleotide + Diphosphate + CO2 <=> Quinolinate + 5-Phospho-alpha-D-ribose 1-diphosphate (R03348, EC 2.4.2.19). Catalysed by nicotinate-nucleotide pyrophosphorylase (carboxylating): C1M53_11715.
Step 4: Nicotinate D-ribonucleotide <=> Deamino-NAD+. ATP + Nicotinate D-ribonucleotide <=> Diphosphate + Deamino-NAD+ (R03005, EC 2.7.7.18). Catalysed by nicotinate-nucleotide adenylyltransferase: C1M53_13115.
Step 5: Deamino-NAD+ <=> NAD+. ATP + Deamino-NAD+ + Ammonia <=> AMP + Diphosphate + NAD+ (R00189, EC 6.3.1.5). Catalysed by NAD+ synthase: nadE (C1M53_16455), C1M53_28505.

## UDP-MurNAc biosynthesis, Fru-6P => UDP-MurNAc (module M00995, complete in this genome)
Step 1: D-Fructose 6-phosphate <=> D-Glucosamine 6-phosphate. L-Glutamine + D-Fructose 6-phosphate <=> L-Glutamate + D-Glucosamine 6-phosphate (R00768, EC 2.6.1.16). Catalysed by glutamine---fructose-6-phosphate transaminase (isomerizing): glmS (C1M53_00185), C1M53_10665.
Step 2: D-Glucosamine 6-phosphate <=> alpha-D-Glucosamine 1-phosphate. alpha-D-Glucosamine 1-phosphate <=> D-Glucosamine 6-phosphate (R02060, EC 5.4.2.10). Catalysed by phosphoglucosamine mutase: C1M53_13640.
Step 3: alpha-D-Glucosamine 1-phosphate <=> N-Acetyl-alpha-D-glucosamine 1-phosphate. Acetyl-CoA + alpha-D-Glucosamine 1-phosphate <=> CoA + N-Acetyl-alpha-D-glucosamine 1-phosphate (R05332, EC 2.3.1.157). Catalysed by bifunctional UDP-N-acetylglucosamine pyrophosphorylase / glucosamine-1-phosphate N-acetyltransferase: glmU (C1M53_00190).
Step 4: N-Acetyl-alpha-D-glucosamine 1-phosphate <=> UDP-N-acetyl-alpha-D-glucosamine. UTP + N-Acetyl-alpha-D-glucosamine 1-phosphate <=> Diphosphate + UDP-N-acetyl-alpha-D-glucosamine (R00416, EC 2.7.7.23). Catalysed by bifunctional UDP-N-acetylglucosamine pyrophosphorylase / glucosamine-1-phosphate N-acetyltransferase: glmU.
Step 5: UDP-N-acetyl-alpha-D-glucosamine <=> UDP-N-acetyl-3-(1-carboxyvinyl)-D-glucosamine. Phosphoenolpyruvate + UDP-N-acetyl-alpha-D-glucosamine <=> UDP-N-acetyl-3-(1-carboxyvinyl)-D-glucosamine + Orthophosphate (R00660, EC 2.5.1.7). Catalysed by UDP-N-acetylglucosamine 1-carboxyvinyltransferase: murA (C1M53_05640).
Step 6: UDP-N-acetyl-3-(1-carboxyvinyl)-D-glucosamine <=> UDP-N-acetylmuramate. UDP-N-acetylmuramate + NAD+ <=> UDP-N-acetyl-3-(1-carboxyvinyl)-D-glucosamine + NADH + H+ (R03191, EC 1.3.1.98). Catalysed by UDP-N-acetylmuramate dehydrogenase: C1M53_22465. Alternatively: UDP-N-acetylmuramate + NADP+ <=> UDP-N-acetyl-3-(1-carboxyvinyl)-D-glucosamine + NADPH + H+ (R03192, EC 1.3.1.98). Catalysed by UDP-N-acetylmuramate dehydrogenase: C1M53_22465.

## Tryptophan biosynthesis, chorismate => tryptophan (module M00023, complete in this genome)
Step 1: Chorismate <=> Anthranilate. Chorismate + Ammonia <=> Anthranilate + Pyruvate + H2O (R00985, EC 4.1.3.27). Catalysed by anthranilate synthase: C1M53_19670. Alternatively: Chorismate + L-Glutamine <=> Anthranilate + Pyruvate + L-Glutamate (R00986, EC 4.1.3.27). Catalysed by anthranilate synthase: C1M53_19670.
Step 2: Anthranilate <=> N-(5-Phospho-D-ribosyl)anthranilate. N-(5-Phospho-D-ribosyl)anthranilate + Diphosphate <=> Anthranilate + 5-Phospho-alpha-D-ribose 1-diphosphate (R01073, EC 2.4.2.18). Catalysed by anthranilate phosphoribosyltransferase: trpD (C1M53_27100).
Step 3: N-(5-Phospho-D-ribosyl)anthranilate <=> 1-(2-Carboxyphenylamino)-1-deoxy-D-ribulose 5-phosphate (R03509, EC 5.3.1.24). Catalysed by phosphoribosylanthranilate isomerase: C1M53_09930.
Step 4: 1-(2-Carboxyphenylamino)-1-deoxy-D-ribulose 5-phosphate <=> Indoleglycerol phosphate. 1-(2-Carboxyphenylamino)-1-deoxy-D-ribulose 5-phosphate <=> Indoleglycerol phosphate + CO2 + H2O (R03508, EC 4.1.1.48). Catalysed by indole-3-glycerol phosphate synthase: C1M53_27095.
Step 5: Indoleglycerol phosphate <=> L-Tryptophan. L-Serine + Indoleglycerol phosphate <=> L-Tryptophan + D-Glyceraldehyde 3-phosphate + H2O (R02722, EC 4.2.1.20). Catalysed by tryptophan synthase alpha chain: C1M53_07575, C1M53_09950; tryptophan synthase beta chain: trpB (C1M53_07570), trpB (C1M53_09940); tryptophan synthase beta chain: trpB (C1M53_20055).

## Pyrimidine degradation, uracil => beta-alanine, thymine => 3-aminoisobutanoate (module M00046, complete in this genome)
Step 1: Uracil <=> 5,6-Dihydrouracil. 5,6-Dihydrouracil + NAD+ <=> Uracil + NADH + H+ (R00977, EC 1.3.1.1). Catalysed by dihydropyrimidine dehydrogenase (NAD+) subunit PreT: C1M53_21995; dihydropyrimidine dehydrogenase (NAD+) subunit PreA: C1M53_22005.
Step 2: 5,6-Dihydrouracil <=> 3-Ureidopropionate. 5,6-Dihydrouracil + H2O <=> 3-Ureidopropionate (R02269, EC 3.5.2.2). Catalysed by dihydropyrimidinase: hydA (C1M53_15700), hydA (C1M53_22065).
Step 3: 3-Ureidopropionate <=> beta-Alanine. 3-Ureidopropionate + H2O <=> beta-Alanine + CO2 + Ammonia (R00905, EC 3.5.1.6). Catalysed by beta-ureidopropionase / N-carbamoyl-L-amino-acid hydrolase: C1M53_22055.
Step 4: New starting compound: Thymine <=> (R)-5,6-Dihydrothymine. (R)-5,6-Dihydrothymine + NAD+ <=> Thymine + NADH + H+ (R11026, EC 1.3.1.1). Catalysed by dihydropyrimidine dehydrogenase (NAD+) subunit PreT: C1M53_21995; dihydropyrimidine dehydrogenase (NAD+) subunit PreA: C1M53_22005.
Step 5: (R)-5,6-Dihydrothymine <=> (R)-3-Ureidoisobutyrate. (R)-5,6-Dihydrothymine + H2O <=> (R)-3-Ureidoisobutyrate (R03055, EC 3.5.2.2). Catalysed by dihydropyrimidinase: hydA.
Step 6: (R)-3-Ureidoisobutyrate <=> (R)-3-Amino-2-methylpropanoate. (R)-3-Ureidoisobutyrate + H2O <=> (R)-3-Amino-2-methylpropanoate + CO2 + Ammonia (R04666, EC 3.5.1.6). Catalysed by beta-ureidopropionase / N-carbamoyl-L-amino-acid hydrolase: C1M53_22055.

## Threonine biosynthesis, aspartate => homoserine => threonine (module M00018, complete in this genome)
Step 1: L-Aspartate <=> 4-Phospho-L-aspartate. Reaction R00480 (C1M53_15155), as in step 1 of module M00016.
Step 2: 4-Phospho-L-aspartate <=> L-Aspartate 4-semialdehyde. Reaction R02291 (C1M53_11850), as in step 2 of module M00016.
Step 3: L-Aspartate 4-semialdehyde <=> L-Homoserine. L-Homoserine + NAD+ <=> L-Aspartate 4-semialdehyde + NADH + H+ (R01773, EC 1.1.1.3). Catalysed by homoserine dehydrogenase: C1M53_24100. Alternatively: L-Homoserine + NADP+ <=> L-Aspartate 4-semialdehyde + NADPH + H+ (R01775, EC 1.1.1.3). Catalysed by homoserine dehydrogenase: C1M53_24100.
Step 4: L-Homoserine <=> O-Phospho-L-homoserine. ATP + L-Homoserine <=> ADP + O-Phospho-L-homoserine (R01771, EC 2.7.1.39). Catalysed by homoserine kinase type II: C1M53_01430.
Step 5: O-Phospho-L-homoserine <=> L-Threonine. O-Phospho-L-homoserine + H2O <=> L-Threonine + Orthophosphate (R01466, EC 4.2.3.1). Catalysed by threonine synthase: C1M53_01370.

## Pyrimidine deoxyribonucleotide biosynthesis, UDP => dTTP (module M00938, complete in this genome)
Step 1: UDP <=> dUDP. Reaction R02018 (C1M53_30550, C1M53_23380), as in step 7 of module M00053.
Step 2: dUDP <=> dUTP. Reaction R02331 (C1M53_26140), as in step 8 of module M00053.
Step 3: dUTP <=> dUMP. dUTP + H2O <=> dUMP + Diphosphate (R02100, EC 3.6.1.23). Catalysed by dUTP diphosphatase: C1M53_11500.
Step 4: dUMP <=> dTMP. dUMP + 5,10-Methylenetetrahydrofolate <=> Dihydrofolate + dTMP (R02101, EC 2.1.1.45). Catalysed by thymidylate synthase: C1M53_22845.
Step 5: dTMP <=> dTDP. ATP + dTMP <=> ADP + dTDP (R02094, EC 2.7.4.9). Catalysed by dTMP kinase: C1M53_27515.
Step 6: dTDP <=> dTTP. ATP + dTDP <=> ADP + dTTP (R02093, EC 2.7.4.6). Catalysed by nucleoside-diphosphate kinase: C1M53_26140.

## Betaine degradation, bacteria, betaine => pyruvate (module M00975, complete in this genome)
Step 1: Betaine <=> N,N-Dimethylglycine. Betaine + NADH + H+ + Oxygen <=> N,N-Dimethylglycine + NAD+ + Formaldehyde + H2O (R13016, EC 1.14.13.251). Catalysed by glycine betaine monooxygenase A: C1M53_23335; glycine betaine monooxygenase B: C1M53_23330.
Step 2: N,N-Dimethylglycine <=> Sarcosine. N,N-Dimethylglycine + Tetrahydrofolate + Electron-transferring flavoprotein <=> Sarcosine + 5,10-Methylenetetrahydrofolate + Reduced electron-transferring flavoprotein (R01565, EC 1.5.8.4). Catalysed by dimethylglycine dehydrogenase: C1M53_21985, C1M53_24225, C1M53_24480.
Step 3: Sarcosine <=> Glycine. Sarcosine + H2O + Oxygen <=> Glycine + Formaldehyde + Hydrogen peroxide (R00610, EC 1.5.3.1). Catalysed by sarcosine oxidase, subunit alpha: C1M53_17645; sarcosine oxidase, subunit beta: C1M53_17630; sarcosine oxidase, subunit delta: C1M53_17640; sarcosine oxidase, subunit gamma: C1M53_17650. Alternatively: Sarcosine + Tetrahydrofolate + Oxygen <=> Glycine + 5,10-Methylenetetrahydrofolate + Hydrogen peroxide (R12967, EC 1.5.3.24). Catalysed by sarcosine oxidase, subunit alpha: C1M53_17645; sarcosine oxidase, subunit beta: C1M53_17630; sarcosine oxidase, subunit delta: C1M53_17640; sarcosine oxidase, subunit gamma: C1M53_17650.
Step 4: Glycine <=> L-Serine. 5,10-Methylenetetrahydrofolate + Glycine + H2O <=> Tetrahydrofolate + L-Serine (R00945, EC 2.1.2.1). Catalysed by glycine hydroxymethyltransferase: glyA (C1M53_18825), glyA (C1M53_24940).
Step 5: L-Serine <=> Pyruvate. L-Serine <=> Pyruvate + Ammonia (R00220, EC 4.3.1.17, 4.3.1.19). Catalysed by L-serine dehydratase: C1M53_26850; threonine dehydratase: C1M53_02285, eutB (C1M53_04405), C1M53_14310, C1M53_29770, C1M53_30350.

## Adenine ribonucleotide degradation, AMP => Urate (module M00958, complete in this genome)
Step 1: AMP <=> IMP. Reaction R00181. No gene is listed for this step.
Step 2: IMP <=> Inosine. IMP + H2O <=> Inosine + Orthophosphate (R01126, EC 3.1.3.5). Catalysed by 5'/3'-nucleotidase: C1M53_29350; 5'-nucleotidase / UDP-sugar diphosphatase: C1M53_17985.
Step 3: From the substrate of step 1: AMP <=> Adenosine. AMP + H2O <=> Adenosine + Orthophosphate (R00183, EC 3.1.3.5). Catalysed by 5'/3'-nucleotidase: C1M53_29350; 5'-nucleotidase / UDP-sugar diphosphatase: C1M53_17985.
Step 4: Adenosine <=> Inosine. Adenosine + H2O <=> Inosine + Ammonia (R01560, EC 3.5.4.4). Catalysed by adenosine deaminase: C1M53_17575; purine-nucleoside/S-methyl-5'-thioadenosine phosphorylase / adenosine deaminase: pgeF (C1M53_20130).
Step 5: Inosine <=> Hypoxanthine. Inosine + Orthophosphate <=> Hypoxanthine + alpha-D-Ribose 1-phosphate (R01863, EC 2.4.2.1). Catalysed by purine-nucleoside phosphorylase: C1M53_17555; purine-nucleoside/S-methyl-5'-thioadenosine phosphorylase / adenosine deaminase: pgeF.
Step 6: Hypoxanthine <=> Xanthine. Hypoxanthine + NAD+ + H2O <=> Xanthine + NADH + H+ (R01768, EC 1.17.1.4). Catalysed by xanthine dehydrogenase YagR molybdenum-binding subunit: C1M53_30655; xanthine dehydrogenase YagS FAD-binding subunit: C1M53_30650; xanthine dehydrogenase small subunit: xdhA (C1M53_02905); xanthine dehydrogenase large subunit: xdhB (C1M53_02900); xanthine dehydrogenase YagT iron-sulfur-binding subunit: C1M53_30645.
Step 7: Xanthine <=> Urate. Xanthine + NAD+ + H2O <=> Urate + NADH + H+ (R02103, EC 1.17.1.4). Catalysed by xanthine dehydrogenase YagR molybdenum-binding subunit: C1M53_30655; xanthine dehydrogenase YagS FAD-binding subunit: C1M53_30650; xanthine dehydrogenase small subunit: xdhA; xanthine dehydrogenase large subunit: xdhB; xanthine dehydrogenase YagT iron-sulfur-binding subunit: C1M53_30645.

## Guanine ribonucleotide biosynthesis, IMP => GDP,GTP (module M00050, complete in this genome)
Step 1: IMP <=> Xanthosine 5'-phosphate. IMP + NAD+ + H2O <=> Xanthosine 5'-phosphate + NADH + H+ (R01130, EC 1.1.1.205). Catalysed by IMP dehydrogenase: C1M53_27850.
Step 2: Xanthosine 5'-phosphate <=> GMP. ATP + Xanthosine 5'-phosphate + Ammonia <=> AMP + Diphosphate + GMP (R01230, EC 6.3.5.2). Catalysed by GMP synthase (glutamine-hydrolysing): C1M53_04740, C1M53_12455, C1M53_26185. Alternatively: ATP + Xanthosine 5'-phosphate + L-Glutamine + H2O <=> AMP + Diphosphate + GMP + L-Glutamate (R01231, EC 6.3.5.2). Catalysed by GMP synthase (glutamine-hydrolysing): C1M53_04740, C1M53_12455, C1M53_26185.
Step 3: GMP <=> GDP. ATP + GMP <=> ADP + GDP (R00332, EC 2.7.4.8). Catalysed by guanylate kinase: C1M53_26035.
Step 4: GDP <=> GTP. ATP + GDP <=> ADP + GTP (R00330, EC 2.7.4.6). Catalysed by nucleoside-diphosphate kinase: C1M53_26140.

## Pyrimidine ribonucleotide biosynthesis, UMP => UDP/UTP,CDP/CTP (module M00052, complete in this genome)
Step 1: UMP <=> UDP. ATP + UMP <=> ADP + UDP (R00158, EC 2.7.4.22). Catalysed by uridylate kinase: C1M53_26985.
Step 2: UDP <=> UTP. ATP + UDP <=> ADP + UTP (R00156, EC 2.7.4.6). Catalysed by nucleoside-diphosphate kinase: C1M53_26140.
Step 3: UTP <=> CTP. ATP + UTP + Ammonia <=> ADP + Orthophosphate + CTP (R00571, EC 6.3.4.2). Catalysed by CTP synthase: C1M53_27135. Alternatively: ATP + UTP + L-Glutamine + H2O <=> ADP + Orthophosphate + CTP + L-Glutamate (R00573, EC 6.3.4.2). Catalysed by CTP synthase: C1M53_27135.
Step 4: CTP <=> CDP. ATP + CDP <=> ADP + CTP (R00570, EC 2.7.4.6). Catalysed by nucleoside-diphosphate kinase: C1M53_26140.

## Glucuronate degradation, glucuronate => pyruvate + glyceraldehyde-3P (module M00061, complete in this genome)
Step 1: D-Glucuronate <=> D-Fructuronate (R01482, EC 5.3.1.12). Catalysed by glucuronate isomerase: C1M53_04235.
Step 2: D-Fructuronate <=> D-Mannonate. D-Mannonate + NAD+ <=> D-Fructuronate + NADH + H+ (R02454, EC 1.1.1.57). Catalysed by fructuronate reductase: C1M53_04240.
Step 3: D-Mannonate <=> 2-Dehydro-3-deoxy-D-gluconate. D-Mannonate <=> 2-Dehydro-3-deoxy-D-gluconate + H2O (R05606, EC 4.2.1.8). Catalysed by mannonate dehydratase: uxuA (C1M53_04245).
Step 4: 2-Dehydro-3-deoxy-D-gluconate <=> 2-Dehydro-3-deoxy-6-phospho-D-gluconate. ATP + 2-Dehydro-3-deoxy-D-gluconate <=> ADP + 2-Dehydro-3-deoxy-6-phospho-D-gluconate (R01541, EC 2.7.1.45). Catalysed by 2-dehydro-3-deoxygluconokinase: C1M53_24665.
Step 5: 2-Dehydro-3-deoxy-6-phospho-D-gluconate <=> Pyruvate + D-Glyceraldehyde 3-phosphate. 2-Dehydro-3-deoxy-6-phospho-D-gluconate <=> D-Glyceraldehyde 3-phosphate + Pyruvate (R05605, EC 4.1.2.14). Catalysed by 2-dehydro-3-deoxyphosphogluconate aldolase / (4S)-4-hydroxy-2-oxoglutarate aldolase: C1M53_18060.

## ADP-LDmanHep biosynthesis, sedoheptulose-7P => ADP-LDmanHep (module M00064, complete in this genome)
Step 1: Sedoheptulose 7-phosphate <=> D-glycero-beta-D-manno-Heptose 7-phosphate (R05645, EC 5.3.1.28). Catalysed by D-sedoheptulose 7-phosphate isomerase: C1M53_20395.
Step 2: D-glycero-beta-D-manno-Heptose 7-phosphate <=> D-glycero-beta-D-manno-Heptose 1,7-bisphosphate. ATP + D-glycero-beta-D-manno-Heptose 7-phosphate <=> ADP + D-glycero-beta-D-manno-Heptose 1,7-bisphosphate (R05646, EC 2.7.1.167). Catalysed by D-beta-D-heptose 7-phosphate kinase / D-beta-D-heptose 1-phosphate adenosyltransferase: C1M53_20390.
Step 3: D-glycero-beta-D-manno-Heptose 1,7-bisphosphate <=> D-glycero-beta-D-manno-Heptose 1-phosphate. D-glycero-beta-D-manno-Heptose 1,7-bisphosphate + H2O <=> D-glycero-beta-D-manno-Heptose 1-phosphate + Orthophosphate (R05647, EC 3.1.3.82). Catalysed by D-glycero-D-manno-heptose 1,7-bisphosphate phosphatase: C1M53_20400.
Step 4: D-glycero-beta-D-manno-Heptose 1-phosphate <=> ADP-D-glycero-beta-D-manno-heptose. ATP + D-glycero-beta-D-manno-Heptose 1-phosphate <=> Diphosphate + ADP-D-glycero-beta-D-manno-heptose (R05644, EC 2.7.7.70). Catalysed by D-beta-D-heptose 7-phosphate kinase / D-beta-D-heptose 1-phosphate adenosyltransferase: C1M53_20390.
Step 5: ADP-D-glycero-beta-D-manno-heptose <=> ADP-L-glycero-beta-D-manno-heptose (R05176, EC 5.1.3.20). Catalysed by ADP-L-glycero-D-manno-heptose 6-epimerase: C1M53_20385.

## Histidine degradation, histidine => N-formiminoglutamate => glutamate (module M00045, complete in this genome)
Step 1: L-Histidine <=> Urocanate. L-Histidine <=> Urocanate + Ammonia (R01168, EC 4.3.1.3). Catalysed by histidine ammonia-lyase: C1M53_23125, hutH (C1M53_28240), C1M53_29175.
Step 2: Urocanate <=> 4-Imidazolone-5-propanoate. 4-Imidazolone-5-propanoate <=> Urocanate + H2O (R02914, EC 4.2.1.49). Catalysed by urocanate hydratase: C1M53_28230.
Step 3: 4-Imidazolone-5-propanoate <=> N-Formimino-L-glutamate. 4-Imidazolone-5-propanoate + H2O <=> N-Formimino-L-glutamate (R02288, EC 3.5.2.7). Catalysed by imidazolonepropionase: C1M53_28245.
Step 4: N-Formimino-L-glutamate <=> N-Formyl-L-glutamate. N-Formimino-L-glutamate + H2O <=> N-Formyl-L-glutamate + Ammonia (R02286, EC 3.5.3.13). Catalysed by formimidoylglutamate deiminase: C1M53_28250.
Step 5: N-Formyl-L-glutamate <=> L-Glutamate. N-Formyl-L-glutamate + H2O <=> Formate + L-Glutamate (R00525, EC 3.5.1.68). Catalysed by N-formylglutamate deformylase: hutG (C1M53_28235).

## Coenzyme A biosynthesis, pantothenate => CoA (module M00120, complete in this genome)
Step 1: Pantothenate <=> D-4'-Phosphopantothenate. ATP + Pantothenate <=> ADP + D-4'-Phosphopantothenate (R03018, EC 2.7.1.33). Catalysed by type I pantothenate kinase: C1M53_10055.
Step 2: D-4'-Phosphopantothenate <=> (R)-4'-Phosphopantothenoyl-L-cysteine. CTP + D-4'-Phosphopantothenate + L-Cysteine <=> CMP + Diphosphate + (R)-4'-Phosphopantothenoyl-L-cysteine (R04231, EC 6.3.2.5). Catalysed by phosphopantothenoylcysteine decarboxylase / phosphopantothenate---cysteine ligase: coaBC (C1M53_17590).
Step 3: (R)-4'-Phosphopantothenoyl-L-cysteine <=> Pantetheine 4'-phosphate. (R)-4'-Phosphopantothenoyl-L-cysteine <=> Pantetheine 4'-phosphate + CO2 (R03269, EC 4.1.1.36). Catalysed by phosphopantothenoylcysteine decarboxylase / phosphopantothenate---cysteine ligase: coaBC.
Step 4: Pantetheine 4'-phosphate <=> Dephospho-CoA. ATP + Pantetheine 4'-phosphate <=> Diphosphate + Dephospho-CoA (R03035, EC 2.7.7.3). Catalysed by pantetheine-phosphate adenylyltransferase: coaD (C1M53_25270).
Step 5: Dephospho-CoA <=> CoA. ATP + Dephospho-CoA <=> ADP + CoA (R00130, EC 2.7.1.24). Catalysed by dephospho-CoA kinase: C1M53_11545.

## Galactonate degradation, De Ley-Doudoroff pathway, galactonate => glycerate-3P (module M00552, complete in this genome)
Step 1: D-Galactonate <=> 2-Dehydro-3-deoxy-D-galactonate. D-Galactonate <=> 2-Dehydro-3-deoxy-D-galactonate + H2O (R03033, EC 4.2.1.6). Catalysed by galactonate dehydratase: C1M53_22705.
Step 2: 2-Dehydro-3-deoxy-D-galactonate <=> 2-Dehydro-3-deoxy-6-phospho-D-galactonate. ATP + 2-Dehydro-3-deoxy-D-galactonate <=> ADP + 2-Dehydro-3-deoxy-6-phospho-D-galactonate (R03387, EC 2.7.1.58). Catalysed by 2-dehydro-3-deoxygalactonokinase: C1M53_10560.
Step 3: 2-Dehydro-3-deoxy-6-phospho-D-galactonate <=> D-Glyceraldehyde 3-phosphate. 2-Dehydro-3-deoxy-6-phospho-D-galactonate <=> Pyruvate + D-Glyceraldehyde 3-phosphate (R01064, EC 4.1.2.21). Catalysed by 2-dehydro-3-deoxyphosphogalactonate aldolase: C1M53_10565.
Step 4: D-Glyceraldehyde 3-phosphate <=> 3-Phospho-D-glyceroyl phosphate. Reaction R01061 (gap), as in step 6 of module M00001.
Step 5: 3-Phospho-D-glyceroyl phosphate <=> 3-Phospho-D-glycerate. Reaction R01512 (pgk), as in step 7 of module M00001.

## Molybdenum cofactor biosynthesis, GTP => molybdenum cofactor (module M00880, complete in this genome)
Step 1: GTP <=> (8S)-3',8-Cyclo-7,8-dihydroguanosine 5'-triphosphate. GTP + S-Adenosyl-L-methionine + Reduced acceptor <=> (8S)-3',8-Cyclo-7,8-dihydroguanosine 5'-triphosphate + 5'-Deoxyadenosine + L-Methionine + Acceptor (R09394, EC 4.1.99.22). Catalysed by GTP 3',8-cyclase: C1M53_28755.
Step 2: (8S)-3',8-Cyclo-7,8-dihydroguanosine 5'-triphosphate <=> Precursor Z. (8S)-3',8-Cyclo-7,8-dihydroguanosine 5'-triphosphate + H2O <=> Precursor Z + Diphosphate (R11372, EC 4.6.1.17). Catalysed by cyclic pyranopterin monophosphate synthase: moaC (C1M53_27090).
